AGORA2 Lactobacillus paracasei CRF28: Sphingolipid metabolism
Organism: Lactobacillus paracasei CRF28
6 reactions and 6 genes.
Reactions are grouped by the subsystem they have in other AGORA2 strains.

1. N-Acetyl-D-galactosaminyl-(N-acetylneuraminyl)-D-galactosyl-D-glucosylceramide Hydrolase
   N-Acetyl-D-galactosaminyl-1,4-beta-N-acetylneuraminyl-2,3-alpha-D- galactosyl-1,4-beta-D-glucosylceramide + H2O <=> N-acetylneuraminate + GA2  (cytoplasm)
   Genes: LCACRF28_RS01590 or LCACRF28_RS11850 or WP_003585745.1

2. (N-Acetylneuraminyl)-D-galactosyl-D-glucosylceramide hydrolase
   beta-D-Galactosyl-1,4-beta-D-glucosylceramide + N-acetylneuraminate <=> alpha-N-acetylneuraminosyl-(2->3)-beta-D-galactosyl-(1->4)-beta-D-glucosylceramide(1-) + H2O  (cytoplasm)
   Genes: WP_003585745.1 or LCACRF28_RS01590 or LCACRF28_RS11850

3. beta-D-Galactosyl-1,4-beta-D-glucosylceramide galactohydrolase
   beta-D-Galactosyl-1,4-beta-D-glucosylceramide + H2O <=> D-Galactose + D-glucosyl-N-acylsphingosine  (cytoplasm)
   Genes: LCACRF28_RS12530

4. beta-D-Galactosyl-1,4-beta-D-glucosylceramide galactohydrolase
   beta-D-Galactosyl-1,4-beta-D-glucosylceramide + H2O <=> beta D-Galactose + D-glucosyl-N-acylsphingosine  (cytoplasm)
   Genes: LCACRF28_RS12530

5. Sphingomyelin Phosphodiesterase, EC 3.1.4.12
   H2O + sphingomyelin betaine => choline phosphate(1-) + N-acylsphingosine + H+  (cytoplasm)
   Genes: WP_003565320.1 or LCACRF28_RS07925

6. Sialidase, Cytosol (Neu2)
   N-acetylneuraminosyl-D-galactosyl-N-acetyl-D-galactosaminyl-(N-acetylneuraminosyl)-D-galactosyl-D-glucosylceramide dianion + H2O => N-acetylneuraminate + ganglioside GM1  (cytoplasm)
   Genes: LCACRF28_RS11850 or LCACRF28_RS01590 or WP_003585745.1

Genes: LCACRF28_RS01590, LCACRF28_RS11850, WP_003585745.1, LCACRF28_RS12530, WP_003565320.1, LCACRF28_RS07925